Cardiolipin Biosynthesis CL(a-13:0/a-13:0/i-20:0/i-20:0)[rac] (SMP0541822)

Organism: Bos taurus
Category: Metabolite Pathway / Metabolic
Propagated by homology from SMP0356422

Description:
Cardiolipin (CL) is an important component of the inner mitochondrial membrane where it constitutes about 20% of the total lipid composition. It is essential for the optimal function of numerous enzymes that are involved in mitochondrial energy metabolism (Wikipedia). Cardiolipin biosynthesis occurs mainly in the mitochondria, but there also exists an alternative synthesis route for CDP-diacylglycerol that takes place in the endoplasmic reticulum. This second route may supplement this pathway. All membrane-localized enzymes are coloured dark green in the image. First, dihydroxyacetone phosphate (or glycerone phosphate) from glycolysis is used by the cytosolic enzyme glycerol-3-phosphate dehydrogenase [NAD(+)] to synthesize sn-glycerol 3-phosphate. Second, the mitochondrial outer membrane enzyme glycerol-3-phosphate acyltransferase esterifies an acyl-group to the sn-1 position of sn-glycerol 3-phosphate to form 1-acyl-sn-glycerol 3-phosphate (lysophosphatidic acid or LPA). Third, the enzyme 1-acyl-sn-glycerol-3-phosphate acyltransferase converts LPA into phosphatidic acid (PA or 1,2-diacyl-sn-glycerol 3-phosphate) by esterifying an acyl-group to the sn-2 position of the glycerol backbone. PA is then transferred to the inner mitochondrial membrane to continue cardiolipin synthesis. Fourth, magnesium-dependent phosphatidate cytidylyltransferase catalyzes the conversion of PA into CDP-diacylglycerol. Fifth, CDP-diacylglycerol--glycerol-3-phosphate 3-phosphatidyltransferase synthesizes phosphatidylglycerophosphate (PGP). Sixth, phosphatidylglycerophosphatase and protein-tyrosine phosphatase dephosphorylates PGP to form phosphatidylglycerol (PG). Last, cardiolipin synthase catalyzes the synthesis of cardiolipin by transferring a phosphatidyl group from a second CDP-diacylglycerol to PG. It requires a divalent metal cation cofactor.

Reactions among these elements:
1. Dihydroxyacetone phosphate + NADH => Glycerol 3-phosphate + NAD; catalysed by Glycerol-3-phosphate dehydrogenase [NAD(+)], cytoplasmic (GPD1)
2. Anteisotridecanoyl-CoA + Glycerol 3-phosphate => Coenzyme A + LysoPA(a-13:0/0:0); catalysed by Glycerol-3-phosphate acyltransferase
3. LysoPA(a-13:0/0:0) + Anteisotridecanoyl-CoA => PA(a-13:0/a-13:0) + Coenzyme A; catalysed by 1-Acyl-sn-glycerol-3-phosphate acyltransferase epsilon
4. Cytidine triphosphate + PA(a-13:0/a-13:0) => Pyrophosphate + CDP-DG(a-13:0/a-13:0); catalysed by Phosphatidate cytidylyltransferase 2
5. CDP-DG(a-13:0/a-13:0) + Glycerol 3-phosphate => PGP(a-13:0/a-13:0) + Cytidine monophosphate; catalysed by CDP-diacylglycerol--glycerol-3-phosphate 3-phosphatidyltransferase, mitochondrial

Proteins:
Glycerol-3-phosphate dehydrogenase [NAD(+)], cytoplasmic (GPD1, Q5EA88); Glycerol-3-phosphate dehydrogenase [NAD(+)], cytoplasmic (GPD1, Q2HJE6); Phosphatidate cytidylyltransferase 2 (CDS2, A0JNC1); CDP-diacylglycerol--glycerol-3-phosphate 3-phosphatidyltransferase, mitochondrial (PGS1, Q2KJ28); Glycerol-3-phosphate acyltransferase; 1-Acyl-sn-glycerol-3-phosphate acyltransferase epsilon; Phosphatidylglycerophosphatase and protein-tyrosine phosphatase 1; Cardiolipin synthase

Genes in the diagram:
GPAM, AGPAT4, PTPMT1, CRLS1

Metabolites:
Anteisotridecanoyl-CoA; CDP-DG(a-13:0/a-13:0); CDP-DG(i-20:0/i-20:0); Coenzyme A; Cytidine monophosphate; Cytidine triphosphate; Dihydroxyacetone phosphate; Glycerol 3-phosphate; Hydrogen Ion; LysoPA(a-13:0/0:0); NAD; NADH; PA(a-13:0/a-13:0); PG(16:0/16:0); PGP(a-13:0/a-13:0); Phosphate; Pyrophosphate; Water

References:
PMID 16305752, PMID 16276094, PMID 19393038